# Oxidative phosphorylation - Chlamydia trachomatis C/TW-3
KEGG pathway ctct00190
Organism: Chlamydia trachomatis C/TW-3 (Prokaryotes > Bacteria > Chlamydiota > Chlamydia)
Projected from a reference pathway through KEGG orthologs, so not all of it need apply to this organism.
Class: Metabolism > Energy metabolism

[Reactions]
  Succinate + Quinone => Fumarate + Hydroquinone. Quinone + Succinate <=> Hydroquinone + Fumarate (R02164, EC 1.3.5.1). Catalysed by succinate dehydrogenase flavoprotein subunit: CTW3_03265; succinate dehydrogenase iron-sulfur subunit: sdhB (CTW3_03260).

[Other genes on the map]
  CTW3_00075: cytochrome D ubiquinol oxidase subunit I [K00425; EC 7.1.1.7]
  CTW3_00080: cytochrome C oxidase assembly protein [K00426; EC 7.1.1.7]
  CTW3_01655: ATP synthase subunit A [K02117; EC 7.1.2.2, 7.2.2.1]
  CTW3_01650: ATP synthase subunit B [K02118]
  CTW3_01645: ATP synthase subunit D [K02120]
  CTW3_01670: ATP synthase subunit E [K02121]
  CTW3_01640: ATP synthase subunit I [K02123]
  CTW3_01635: ATP synthase subunit K [K02124]
  CTW3_04330: inorganic pyrophosphatase [K01507; EC 3.6.1.1]
